Vitamin B6 metabolism - Bacillus thuringiensis Al Hakam
KEGG pathway btl00750
Organism: Bacillus thuringiensis Al Hakam (Prokaryotes > Bacteria > Bacilli > Bacillus)
Genes are placed on KEGG's reference pathway by orthology. The organism may not use every step.
Class: Metabolism > Metabolism of cofactors and vitamins

Reactions
- 2-Oxo-3-hydroxy-4-phosphobutanoate <=> O-Phospho-4-hydroxy-L-threonine. O-Phospho-4-hydroxy-L-threonine + 2-Oxoglutarate <=> 2-Oxo-3-hydroxy-4-phosphobutanoate + L-Glutamate (R05085, EC 2.6.1.52). Catalysed by phosphoserine aminotransferase: BALH_2946.
- D-Ribose 5-phosphate + D-Glyceraldehyde 3-phosphate + L-Glutamine => Pyridoxal phosphate. D-Ribose 5-phosphate + D-Glyceraldehyde 3-phosphate + L-Glutamine <=> Pyridoxal phosphate + L-Glutamate + 3 H2O + Orthophosphate (R10089, EC 4.3.3.6). Catalysed by pyridoxal 5'-phosphate synthase pdxS subunit: pdxA (BALH_0011); pyridoxal 5'-phosphate synthase pdxT subunit: pdxT (BALH_0012).
- O-Phospho-4-hydroxy-L-threonine => 4-Hydroxy-L-threonine. O-Phospho-4-hydroxy-L-threonine + H2O <=> 4-Hydroxy-L-threonine + Orthophosphate (R05086, EC 4.2.3.1). Catalysed by threonine synthase: thrC (BALH_1742).
- Pyridoxal => Pyridoxal phosphate. ATP + Pyridoxal <=> ADP + Pyridoxal phosphate (R00174, EC 2.7.1.35). Catalysed by pyridoxine kinase: thiD (BALH_4913).
- Pyridoxine => Pyridoxine phosphate. ATP + Pyridoxine <=> ADP + Pyridoxine phosphate (R01909, EC 2.7.1.35). Catalysed by pyridoxine kinase: thiD.
- Pyridoxamine => Pyridoxamine phosphate. ATP + Pyridoxamine <=> ADP + Pyridoxamine phosphate (R02493, EC 2.7.1.35). Catalysed by pyridoxine kinase: thiD.

Modules complete in this genome
- Pyridoxal phosphate biosynthesis, R5P + glyceraldehyde-3P + glutamine => pyridoxal-P (M00916)
